Cofactor and Prosthetic Group Metabolism in an organism or community that the file does not name
Subsystem of 1338 (emmaatlls/git_repository_emma), a genome-scale metabolic model of an organism or community that the file does not name. It holds 15 reactions and 21 genes.
The model file names no subsystems; reactions are grouped by the subsystem or pathway that their identifiers have in BiGG, VMH, KEGG or MetaCyc, so a group may be only a fragment of its pathway.

- Apoprotein + Coenzyme A => Acyl carrier protein + Adenosine 3',5'-bisphosphate in the cytosol. CoA:apo-[acyl-carrier-protein] pantetheinephosphotransferase, cytosol (EC 2.7.8.7), encoded by JHFHOD_03304. MetaNetX MNXR95403.
- ATP + GTP => AMP + Guanosine 3'-diphosphate 5'-triphosphate + H+ in the cytosol. ATP:GTP 3'-diphosphotransferase (EC 2.7.6.5), encoded by JHFHOD_03546 or JHFHOD_03927. Rhea 22088, 22089; KEGG R00429; MetaNetX MNXR100457.
- L-Glutamate + O-Phospho-L-serine => N-(1-amino-1-carboxy-2-ethyl)-glutamic acid + Phosphate + H+ in the cytosol. N-(1-amino-1-carboxy-2-ethyl)-glutamic acid Synthase, encoded by JHFHOD_04259.
- H2O + N-(1-amino-1-carboxy-2-ethyl)-glutamic acid + Nicotinamide adenine dinucleotide => 2,3-diaminopropionate + 2-Oxoglutarate + H+ + Nicotinamide adenine dinucleotide - reduced in the cytosol. DAPAS, encoded by JHFHOD_04260.
- Nicotinate D-ribonucleoside + Phosphate <=> Nicotinate + Alpha-D-Ribose 1-phosphate + H+ in the cytosol. Nucleotide phosphatase, no gene assigned.
- ATP + Riboflavin C17H20N4O6 => ADP + FMN C17H19N4O9P + H+ in the cytosol. Riboflavin kinase, encoded by JHFHOD_04440.
- ATP + FMN C17H19N4O9P + H+ => Flavin adenine dinucleotide oxidized + Diphosphate in the cytosol. FMN adenylyltransferase, encoded by JHFHOD_04440.
- 4-(1-D-Ribitylamino)-5-aminouracil + 3,4-dihydroxy-2-butanone 4-phosphate => 6,7-Dimethyl-8-(1-D-ribityl)lumazine + 2 H2O + Phosphate in the cytosol. Riboflavin synthase, encoded by JHFHOD_00515.
- 2 Superoxide anion + 2 H+ => Hydrogen peroxide + O2 in the cytosol. Superoxide dismutase, encoded by JHFHOD_02689.
- Hydrogen peroxide + Reduced thioredoxin => 2 H2O + Oxidized thioredoxin in the cytosol. Hydrogen peroxide reductase (thioredoxin) (EC 1.11.1.15, 1.11.1.16), encoded by JHFHOD_00180 or JHFHOD_01921 or JHFHOD_02580 or JHFHOD_03363 or JHFHOD_05340 or JHFHOD_05743 or (JHFHOD_00443 and JHFHOD_03363) or (JHFHOD_00443 and JHFHOD_03941) or (JHFHOD_00443 and JHFHOD_04106) or (JHFHOD_00443 and JHFHOD_05340) or (JHFHOD_02580 and JHFHOD_03363) or (JHFHOD_02580 and JHFHOD_04645) or (JHFHOD_02580 and JHFHOD_05340). MetaNetX MNXR104815.
- GcvH N6-(lipoyl)lysine + Glycine + H+ => CO2 + S-Aminomethyldihydrolipoylprotein (gcvH) in the cytosol. Glycine-cleavage complex, encoded by JHFHOD_03232.
- S-Aminomethyldihydrolipoylprotein (gcvH) + 5,6,7,8-Tetrahydrofolate => Dihydrolipolprotein (gcvH) + 5,10-Methylenetetrahydrofolate + Ammonium in the cytosol. Glycine cleavage complex, encoded by JHFHOD_03084 and JHFHOD_03232.
- Dihydrolipolprotein (gcvH) + Nicotinamide adenine dinucleotide <=> GcvH N6-(lipoyl)lysine + H+ + Nicotinamide adenine dinucleotide - reduced in the cytosol. Glycine-cleavage complex, encoded by JHFHOD_03232.
- N-Lipoyl gcvh-L protein + Nicotinamide adenine dinucleotide => N-Lipoyl ADP-ribose gcvh-L protein + Nicotinamide in the cytosol. GcvH-L complex ADP ribosylation, no gene assigned.
- N-Lipoyl ADP-ribose gcvh-L protein + H2O => ADPribose + N-Lipoyl gcvh-L protein + H+ in the cytosol. GcvH-L complex reverse ADP ribosylation, encoded by JHFHOD_01959.

Genes: JHFHOD_03304, JHFHOD_04260, JHFHOD_04440, JHFHOD_03232, JHFHOD_03084, JHFHOD_01959, JHFHOD_03546, JHFHOD_03927, JHFHOD_04259, JHFHOD_00515, JHFHOD_02689, JHFHOD_00180, JHFHOD_01921, JHFHOD_02580, JHFHOD_03363, JHFHOD_05340, JHFHOD_05743, JHFHOD_00443, JHFHOD_03941, JHFHOD_04106, JHFHOD_04645